AGORA2 Salmonella enterica subsp enterica serovar Agona str 62 H 72, a genome-scale metabolic model of Salmonella enterica subsp enterica serovar Agona str 62 H 72: subsystems with one or two reactions

- (Hydroxymethylphenyl)succinyl-CoA + NAD+ <-> Benzoylsuccinyl-CoA + H+ + NADH in the cytosol. (3S)-3-Hydroxyacyl-CoA:NAD+ oxidoreductase, encoded by SA62_RS12815 or SA62_RS08240.
- 4-Methylmuconolactone <-> 3-Methylmuconolactone in the cytosol. 4-Carboxymethyl-4-methylbut-2-en-1,4-olide methylmutase, encoded by WP_000098736.1.
Subsystem: Toluene degradation

- 3-hydroxypropanoyl-CoA(4-) <-> H2O + acryloyl-CoA(4-) in the cytosol. 3-Hydroxypropionyl-CoA hydro-lyase, encoded by (SA62_RS12815 or SA62_RS08240) or (WP_001069128.1 or SA62_RS14530).
Subsystem: Carbon fixation pathways in prokaryotes

- 8-[(1R,2R)-3-Oxo-2-{(Z)-pent-2-enyl}cyclopentyl]octanoate + NADP+ <-> 9(S),13(S)-12-Oxo-PDA + H+ + NADPH in the cytosol. 8-[(1R,2R)-3-oxo-2-{(Z)-pent-2-enyl}cyclopentyl]octanoate:NADP+ 4-oxidoreductase, encoded by WP_000814346.1.
Subsystem: alpha-Linolenic acid metabolism

- 2-Aminobut-2-enoate + H2O <-> 2-Oxobutanoate + Ammonium in the cytosol. 2-Aminobut-2-enoate aminohydrolase (spontaneous), encoded by SA62_RS14845.
Subsystem: Glycine, serine and threonine metabolism

- (2-Aminoethyl)phosphonate + Pyruvate -> L-alanine + Phosphonoacetaldehyde in the cytosol. 2 aminoethylphosphonate pyruvate transaminase (EC 2.6.1.37), encoded by SA62_RS20890.
Subsystem: Phosphonate and phosphinate metabolism

- Biuret + H2O <-> Allophanate + Ammonium in the cytosol. biuret amidohydrolase, encoded by SA62_RS25605 or WP_000114987.1.
- Biuret + H2O + H+ <-> CO2 + Ammonium + Urea in the cytosol. Biuret amidohydrolase, encoded by SA62_RS25605 or WP_000114987.1.
Subsystem: Atrazine degradation

- Benzamide [extracellular space] <-> Benzamide [periplasm]. Benzamide diffusion extracellular to periplasm, no gene assigned.
Subsystem: Transport, extracellular

- cis-1,2-dihydroxycyclohexa-3,5-diene-1-carboxylate + NAD+ -> Catechol + CO2 + H+ + NADH in the cytosol. 1,2-dihydrodihydroxybenzoate dehydrogenase (EC 1.3.1.25), encoded by WP_001112174.1.
- 4-Carboxy-2-hydroxymuconate semialdehyde + H2O <-> 4-Carboxy-2-oxo-4-pentenoate + Formate + H+ in the cytosol. 4-Carboxy-2-hydroxymuconate semialdehyde Hydrolase, encoded by WP_001098923.1 or SA62_RS20245.
Subsystem: Benzoate degradation

- (3S)-Citryl-CoA <-> Acetyl-CoA + H+ + Oxaloacetate in the cytosol. (3S)-citryl-CoA oxaloacetate-lyase (acetyl-CoA-forming), encoded by WP_000478653.1 or SA62_RS19280.
Subsystem: C5-branched dibasic acid metabolism

- 2 Ferrocytochrome C + Hydrogen peroxide + 2 H+ -> 2 Ferricytochrome c + 2 H2O in the cytosol. Cytochrome c peroxidase (EC 1.11.1.5), encoded by WP_000724476.1.
- H2O + Diphosphate -> H+ + 2 phosphate in the cytosol. Inorganic Diphosphatase (EC 3.6.1.1), encoded by (WP_000055079.1 or SA62_RS23015) or WP_001231950.1.
Subsystem: Oxidative phosphorylation

- H2O + Isochorismate -> 2,3-Dihydro-2,3-dihydroxybenzoate + Pyruvate in the cytosol. isochorismatase (EC 3.3.2.1), encoded by SA62_RS24600 or WP_001007164.1.
- 2,3-Dihydro-2,3-dihydroxybenzoate + NAD+ <-> 2,3-Dihydroxybenzoate + H+ + NADH in the cytosol. 2,3-dihydro-2,3-dihydroxybenzoate dehydrogenase (EC 1.3.1.28), encoded by SA62_RS24605.
Subsystem: Biosynthesis of siderophore group nonribosomal peptides

- 2,6-Dihydroxypseudooxynicotine + H2O <-> 2,6-Dihydroxypyridine + 4-Methylaminobutyrate + H+ in the cytosol. 2,6-dihydroxypseudooxynicotine hydrolase, encoded by WP_001098923.1 or SA62_RS20245.
- 2,3-Dimethylmalate <-> Propionate + Pyruvate in the cytosol. 2,3-Dimethylmalate pyruvate-lyase, encoded by WP_000640013.1.
Subsystem: Nicotine degradation

- L-Glutamyl-tRNA(Glu) + H+ + NADPH -> L-Glutamate 1-semialdehyde + NADP+ + tRNA (Glu) in the cytosol. glutamyl-tRNA reductase (EC 1.2.1.70), encoded by WP_000173208.1 or SA62_RS14050.
- ATP + L-glutamate + tRNA (Glu) -> AMP + L-Glutamyl-tRNA(Glu) + Diphosphate in the cytosol. Glutamyl-tRNA synthetase (EC 6.1.1.17), encoded by SA62_RS08115.
Subsystem: tRNA Charging

- Mercury + NADP+ <-> H+ + Hg2+ + NADPH in the cytosol. Hg:NADP+ oxidoreductase, encoded by SA62_RS20120.
Subsystem: Inorganic ion metabolism

- 2-Hydroxy-6-oxo-7-methylocta-2,4-dienoate + H2O <-> H+ + Isobutyrate, 2-Methylpropanoate + 2-Oxopent-4-enoate in the cytosol. 2-Hydroxy-6-oxo-7-methylocta-2,4-dienoate acylhydrolase, encoded by WP_001098923.1 or SA62_RS20245.
- Acetate + H+ + 2-Oxopent-4-enoate <-> 2-Hydroxy-6-oxo-hept-2,4-dienoate + H2O in the cytosol. 2-hydroxymuconic semi-aldehyde (m-xylene), encoded by WP_001098923.1 or SA62_RS20245.
Subsystem: Xylene degradation

- 5(S)-HPETE(1-) + 2 Reduced glutathione -> 5(S)-HETE + Oxidized glutathione + H2O in the cytosol. Glutathione Peroxidase (EC 1.11.1.9), encoded by SA62_RS10635 or WP_001181566.1.
Subsystem: Arachidonic acid metabolism

- Protein serine <-> [Protein]-D-serine in the cytosol. [Protein]-L-serine epimerase, encoded by SA62_RS13195 or WP_000201803.1.
- ATP + Protein histidine -> ADP + H+ + Protein N-pros-phosphohistidine in the cytosol. ATP:protein-L-histidine N(pi)-phosphotransferase, encoded by SA62_RS08485 or SA62_RS07860 or WP_000095689.1.
Subsystem: Histone phosphorylation

- cis-2-Methyl-5-isopropylhexa-2,5-dienal + H2O + NAD+ <-> cis-2-Methyl-5-isopropylhexa-2,5-dienoic acid + 2 H+ + NADH in the cytosol. cis-2-Methyl-5-isopropylhexa-2,5-dienal dehydrogenase, encoded by WP_000799940.1 or WP_001289141.1 or SA62_RS11275.
- H2O + NAD+ + trans-2-Methyl-5-isopropylhexa-2,5-dienal <-> 2 H+ + NADH + trans-2-Methyl-5-isopropylhexa-2,5-dienoic acid in the cytosol. trans-2-Methyl-5-isopropylhexa-2,5-dienal dehydrogenase, encoded by WP_001289141.1 or WP_000799940.1 or SA62_RS11275.
Subsystem: Limonene and pinene degradation

- 2-Methylnaphthalene + Fumarate -> Naphthyl-2-methyl-succinic acid in the cytosol. Spore photoproduct lyase (EC 4.1.99.-), encoded by WP_001076978.1.
- Naphthyl-2-methyl-succinic acid + Succinyl-CoA <-> Naphthyl-2-methyl-succinyl-CoA + Succinate in the cytosol. Acetyl-CoA:acetoacetyl-CoA transferase, alpha subunit (EC 2.8.3.8) (EC 2.8.3.-), encoded by SA62_RS10555 and SA62_RS10555.
Subsystem: Naphthalene degradation

- Ornithine <-> D-ornithinium(1+) in the cytosol. Ornithine racemase, encoded by SA62_RS12815 or SA62_RS08240.
Subsystem: D-Arginine and D-ornithine metabolism

- ATP + CoA + H+ + oxalate(2-) <-> AMP + oxalyl-CoA + Diphosphate in the cytosol. Oxalate:CoA ligase (AMP-forming) (EC 6.2.1.8), encoded by WP_000153653.1 or SA62_RS20215.
Subsystem: Oxalate metabolism

- (Z)-Phenylacetaldehyde oxime <-> Benzyl cyanide + H2O in the cytosol. (Z)-phenylacetaldehyde-oxime hydro-lyase, encoded by WP_000197892.1 or SA62_RS16220 or SA62_RS14175.
Subsystem: Cyanoamino acid metabolism

- H2O + Phosphonoacetaldehyde -> Acetaldehyde + phosphate in the cytosol. phosphonoacetaldehyde hydrolase (EC 3.11.1.1), encoded by WP_001079739.1 or SA62_RS20895.
Subsystem: Aminophosphonate metabolism

- H2O + pantetheine -> cysteaminium + (R)-Pantothenate in the cytosol. (R)-Pantetheine Amidohydrolase (EC 3.5.1.92), encoded by WP_000368450.1 or SA62_RS18750.
- N-[(R)-pantothenoyl]-L-cysteinate + ATP <-> N-((R)-4-Phosphopantothenoyl)-L-cysteine + ADP + H+ in the cytosol. ATP:Pantothenate 4-Phosphotransferase (EC 2.7.1.33), encoded by SA62_RS22080.
Subsystem: CoA catabolism

- ATP + Lipoate <-> lipoyl-AMP(1-) + Diphosphate in the cytosol. RE1944 (EC 2.3.1.65), encoded by SA62_RS12380 or SA62_RS12385.
Subsystem: Lipoate metabolism

- H2O + 1-phosphatidyl-1D-myo-inositol 3-phosphate(3-) <-> 1-phosphatidyl-1D-myo-inositol(1-) + phosphate in the cytosol. RE3270C, encoded by WP_000106854.1.
Subsystem: Phosphatidylinositol phosphate metabolism

- H2O + Sedoheptulose 1,7-bisphosphate -> phosphate + Sedoheptulose 7-phosphate in the cytosol. Sedoheptulose 1,7-bisphosphate 1-phosphohydrolase, encoded by SA62_RS20015.
Subsystem: Carbon fixation in photosynthetic organisms

- S-Adenosyl-L-methionine + Phospholipid olefinic fatty acid <-> S-Adenosyl-L-homocysteine + H+ + Phospholipid methylene fatty acid in the cytosol. S-Adenosyl-L-methionine:unsaturated-phospholipid methyltransferase, encoded by SA62_RS12875.
Subsystem: Isoquinoline alkaloid biosynthesis

- NAD+ + 5beta-cholestane-3alpha,7alpha,26-triol <-> H+ + NADH + 3alpha,7alpha-dihydroxy-5beta-cholestan-26-al in the cytosol. Alcohol Dehydrogenase Bile Acid Biosynthesis, encoded by SA62_RS16500 or SA62_RS24955 or SA62_RS27865 or WP_000152567.1 or WP_000864936.1.
Subsystem: Bile acid synthesis